Biosynthesis of secondary metabolites - Aster yellows witches'-broom phytoplasma AYWB
KEGG pathway ayw01110
Organism: Aster yellows witches'-broom phytoplasma AYWB (Prokaryotes > Bacteria > Mycoplasmatota > Phytoplasma)
Genes are placed on KEGG's reference pathway by orthology. The organism may not use every step.
Class: Pathway map

Reactions:
L-Glutamate <=> L-Glutamyl-tRNA(Glu). tRNA(Glu) + L-Glutamate + ATP <=> L-Glutamyl-tRNA(Glu) + Diphosphate + AMP (R05578, EC 6.1.1.17, 6.1.1.24). Catalysed by glutamyl-tRNA synthetase: glnS (AYWB_580).
Glycine <=> L-Serine. 5,10-Methylenetetrahydrofolate + Glycine + H2O <=> Tetrahydrofolate + L-Serine (R00945, EC 2.1.2.1). Catalysed by glycine hydroxymethyltransferase: glyA (AYWB_538).
Glycine <=> Ammonia. Glycine + Tetrahydrofolate + NAD+ <=> 5,10-Methylenetetrahydrofolate + Ammonia + CO2 + NADH + H+ (R01221, EC 1.4.1.27). Catalysed by dihydrolipoyl dehydrogenase: lpd (AYWB_139).
Anthraniloyl-CoA <=> 2-Methylquinolin-4-ol. Anthraniloyl-CoA + 2 Malonyl-CoA <=> 2-Methylquinolin-4-ol + 3 CO2 + 3 CoA (R12049, EC 2.3.1.-). Catalysed by acyl carrier protein: acpP (AYWB_657).
Pyruvate <=> Phosphoenolpyruvate. ATP + Pyruvate <=> ADP + Phosphoenolpyruvate (R00200, EC 2.7.1.40). Catalysed by pyruvate kinase: pykF (AYWB_434).
Pyruvate <=> Acetyl-CoA. Pyruvate + CoA + NAD+ <=> Acetyl-CoA + CO2 + NADH + H+ (R00209, EC 1.2.1.104). Catalysed by pyruvate dehydrogenase E1 component subunit alpha: acoA (AYWB_136); pyruvate dehydrogenase E1 component subunit beta: acoB (AYWB_137); dihydrolipoyl dehydrogenase: lpd; pyruvate dehydrogenase E2 component (dihydrolipoyllysine-residue acetyltransferase): aceF (AYWB_138).
Dimethylallyl diphosphate <=> tRNA containing 6-isopentenyladenosine. Dimethylallyl diphosphate + tRNA adenine <=> Diphosphate + tRNA containing 6-isopentenyladenosine (R01122, EC 2.5.1.75). Catalysed by tRNA dimethylallyltransferase: miaA (AYWB_446).
2-Oxoglutarate <=> Succinyl-CoA. 2-Oxoglutarate + CoA + NAD+ <=> Succinyl-CoA + CO2 + NADH + H+ (R08549, EC 1.2.1.105). Catalysed by dihydrolipoyl dehydrogenase: lpd.
3-Phospho-D-glycerate <=> 3-Phospho-D-glyceroyl phosphate. ATP + 3-Phospho-D-glycerate <=> ADP + 3-Phospho-D-glyceroyl phosphate (R01512, EC 2.7.2.3). Catalysed by phosphoglycerate kinase: pgk (AYWB_546).
2-Phospho-D-glycerate <=> Phosphoenolpyruvate. 2-Phospho-D-glycerate <=> Phosphoenolpyruvate + H2O (R00658, EC 4.2.1.11). Catalysed by enolase 1/2/3: eno (AYWB_437).
2-Phospho-D-glycerate <=> 3-Phospho-D-glycerate (R01518, EC 5.4.2.12). Catalysed by 2,3-bisphosphoglycerate-independent phosphoglycerate mutase: gpmI (AYWB_436).
CDP-diacylglycerol <=> Phosphatidylserine. CDP-diacylglycerol + L-Serine <=> CMP + Phosphatidylserine (R01800, EC 2.7.8.8). Catalysed by CDP-diacylglycerol---serine O-phosphatidyltransferase: pssA (AYWB_120).
Phosphatidylserine <=> Phosphatidylethanolamine. Phosphatidylserine <=> Phosphatidylethanolamine + CO2 (R02055, EC 4.1.1.65). Catalysed by phosphatidylserine decarboxylase: psd (AYWB_121).
Phosphatidate <=> CDP-diacylglycerol. CTP + Phosphatidate <=> Diphosphate + CDP-diacylglycerol (R01799, EC 2.7.7.41). Catalysed by phosphatidate cytidylyltransferase: cdsA (AYWB_550).
Phosphatidate <=> 1-Acyl-sn-glycerol 3-phosphate. Phosphatidate + CoA <=> 1-Acyl-sn-glycerol 3-phosphate + Acyl-CoA (R02241, EC 2.3.1.51). Catalysed by 1-acyl-sn-glycerol-3-phosphate acyltransferase: plsC (AYWB_428).
sn-Glycerol 3-phosphate <=> Glycerone phosphate. sn-Glycerol 3-phosphate + NAD+ <=> Glycerone phosphate + NADH + H+ (R00842, EC 1.1.1.94). Catalysed by glycerol-3-phosphate dehydrogenase (NAD(P)+): gpsA (AYWB_480).
sn-Glycerol 3-phosphate <=> Glycerone phosphate. sn-Glycerol 3-phosphate + NADP+ <=> Glycerone phosphate + NADPH + H+ (R00844, EC 1.1.1.94). Catalysed by glycerol-3-phosphate dehydrogenase (NAD(P)+): gpsA.
sn-Glycerol 3-phosphate <=> 1-Acyl-sn-glycerol 3-phosphate. Acyl phosphate + sn-Glycerol 3-phosphate <=> 1-Acyl-sn-glycerol 3-phosphate + Orthophosphate (R12241, EC 2.3.1.275). Catalysed by acyl phosphate:glycerol-3-phosphate acyltransferase: AYWB_320.
D-Fructose 6-phosphate <=> D-Fructose 1,6-bisphosphate. ATP + D-Fructose 6-phosphate <=> ADP + D-Fructose 1,6-bisphosphate (R00756, EC 2.7.1.11). Catalysed by 6-phosphofructokinase 1: pfkA (AYWB_440).
D-Fructose 1,6-bisphosphate <=> Glycerone phosphate + D-Glyceraldehyde 3-phosphate (R01068, EC 4.1.2.13). Catalysed by fructose-bisphosphate aldolase, class II: fba (AYWB_547).
D-Glyceraldehyde 3-phosphate <=> Glycerone phosphate (R01015, EC 5.3.1.1). Catalysed by triosephosphate isomerase (TIM): tpiA (AYWB_549).
D-Glyceraldehyde 3-phosphate <=> 3-Phospho-D-glyceroyl phosphate. D-Glyceraldehyde 3-phosphate + Orthophosphate + NAD+ <=> 3-Phospho-D-glyceroyl phosphate + NADH + H+ (R01061, EC 1.2.1.12). Catalysed by glyceraldehyde 3-phosphate dehydrogenase (phosphorylating): gapA (AYWB_545).
2-Oxoadipate <=> Glutaryl-CoA. 2-Oxoadipate + CoA + NAD+ <=> Glutaryl-CoA + CO2 + NADH + H+ (R01933, EC 1.2.1.-). Catalysed by dihydrolipoyl dehydrogenase: lpd.
alpha-D-Glucose 6-phosphate <=> beta-D-Glucose 6-phosphate (R02739, EC 5.3.1.9). Catalysed by glucose-6-phosphate isomerase: pgi (AYWB_438).
alpha-D-Glucose 6-phosphate <=> beta-D-Fructose 6-phosphate (R02740, EC 5.3.1.9). Catalysed by glucose-6-phosphate isomerase: pgi.
alpha-D-Glucose 6-phosphate <=> D-Fructose 6-phosphate (R13199, EC 5.3.1.9). Catalysed by glucose-6-phosphate isomerase: pgi.
D-Glucose 6-phosphate <=> D-Fructose 6-phosphate (R00771, EC 5.3.1.9). Catalysed by glucose-6-phosphate isomerase: pgi.
AMP <=> ADP. ATP + AMP <=> 2 ADP (R00127, EC 2.7.4.3). Catalysed by adenylate kinase: adk (AYWB_501).
L-Asparagine <=> L-Aspartate. ATP + L-Aspartate + L-Glutamine + H2O <=> AMP + Diphosphate + L-Asparagine + L-Glutamate (R00578, EC 6.3.5.4). Catalysed by asparagine synthase (glutamine-hydrolysing): AYWB_130.
Apo-[acyl-carrier protein] <=> Acyl-carrier protein. CoA + Apo-[acyl-carrier protein] <=> Adenosine 3',5'-bisphosphate + Acyl-carrier protein (R01625, EC 2.7.8.7). Catalysed by holo-[acyl-carrier protein] synthase: acpS (AYWB_323).
Enzyme N6-(dihydrolipoyl)lysine + NAD+ <=> Enzyme N6-(lipoyl)lysine + NADH + H+ (R07618, EC 1.8.1.4). Catalysed by dihydrolipoyl dehydrogenase: lpd.

Other genes on the map:
plsX (AYWB_142): phosphate acyltransferase [K03621; EC 2.3.1.274]
